Organism: Bos taurus
Category: Metabolic

Description
A triglyceride (TG, triacylglycerol, TAG, or triacylglyceride) is an ester derived from glycerol and three fatty acids. Triglycerides are the main constituents of body fat in humans and other animals, as well as vegetable fat. They are also present in the blood to enable the bidirectional transference of adipose fat and blood glucose from the liver, and are a major component of human skin oils (Wikipedia). De novo biosynthesis of triglycerides is also known as the phosphatidic acid pathway, and it is mainly associated with the liver and adipose tissue. All membrane-localized enzymes are coloured dark green in the image. First, dihydroxyacetone phosphate (or glycerone phosphate) from glycolysis is used by the cytosolic enzyme glycerol-3-phosphate dehydrogenase [NAD(+)] to synthesize sn-glycerol 3-phosphate. Second, the mitochondrial outer membrane enzyme glycerol-3-phosphate acyltransferase esterifies an acyl-group to the sn-1 position of sn-glycerol 3-phosphate to form 1-acyl-sn-glycerol 3-phosphate (lysophosphatidic acid or LPA). The next three steps are localized to the endoplasmic reticulum membrane. The enzyme 1-acyl-sn-glycerol-3-phosphate acyltransferase converts LPA into phosphatidic acid (1,2-diacyl-sn-glycerol 3-phosphate) by esterifying an acyl-group to the sn-2 position of the glycerol backbone. Next, magnesium-dependent phosphatidate phosphatase catalyzes the conversion of phosphatidic acid into diacylglycerol. Last, the enzyme diacylglycerol O-acyltransferase synthesizes triacylglycerol from diacylglycerol and a fatty acyl-CoA.

Proteins
Glycerol-3-phosphate dehydrogenase [NAD(+)], cytoplasmic (GPD1, Q5EA88); Dihydroxyacetone phosphate acyltransferase (GNPAT, A4IF87); Lipin 1 (LPIN1, E1BPE8); Diacylglycerol O-acyltransferase 1 (DGAT1, Q8MK44); 1-acyl-sn-glycerol-3-phosphate acyltransferase alpha (AGPAT1, Q95JH2)

Metabolites
Adrenoyl-CoA; Coenzyme A; DG(22:0/22:4(7Z,10Z,13Z,16Z)/0:0); Dihydroxyacetone phosphate; Docosanoyl-CoA; Glycerol 3-phosphate; Hydrogen Ion; LPA(22:0/0:0); NAD; NADH; Nervonoyl-CoA; PA(22:0/22:4(7Z,10Z,13Z,16Z)); Phosphate; TG(22:0/22:4(7Z,10Z,13Z,16Z)/24:1(15Z)); Water

Steps
1. NADH + Dihydroxyacetone phosphate + Hydrogen Ion => NAD + Glycerol 3-phosphate; catalyst: Glycerol-3-phosphate dehydrogenase [NAD(+)], cytoplasmic (GPD1)
2. Docosanoyl-CoA + Glycerol 3-phosphate => Coenzyme A + LPA(22:0/0:0); catalyst: Dihydroxyacetone phosphate acyltransferase (GNPAT)
3. Transport: LPA(22:0/0:0) [Mitochondrial Outer Membrane] => LPA(22:0/0:0) [Endoplasmic Reticulum Membrane]
4. LPA(22:0/0:0) + Adrenoyl-CoA => Coenzyme A + PA(22:0/22:4(7Z,10Z,13Z,16Z)); catalyst: 1-acyl-sn-glycerol-3-phosphate acyltransferase alpha (AGPAT1)
5. Water + PA(22:0/22:4(7Z,10Z,13Z,16Z)) => DG(22:0/22:4(7Z,10Z,13Z,16Z)/0:0) + Phosphate; catalyst: Lipin 1 (LPIN1)
6. DG(22:0/22:4(7Z,10Z,13Z,16Z)/0:0) + Nervonoyl-CoA => Coenzyme A + TG(22:0/22:4(7Z,10Z,13Z,16Z)/24:1(15Z)); catalyst: Diacylglycerol O-acyltransferase 1 (DGAT1)

Linked pathways
Glycolysis via Dihydroxyacetone phosphate

Pathway: De Novo Triacylglycerol Biosynthesis TG(22:0/22:4(7Z,10Z,13Z,16Z)/24:1(15Z)) (SMP0077015, PW078031)